One subsystem of GCA_003697165.2 (dienerlab/2026_strain_course), a genome-scale metabolic model of an organism or community that the file does not name: 8 reactions and 8 genes.

reaction | equation | compartment | EC | gene rule | PMID
glycerol-3-phosphate dehydrogenase (menaquinone 7) | Glycerol-3-phosphate + Menaquinone 7 -> Glycerone-phosphate + mql7 | cytosol | 1.1.5.3 | CP033092_2_1597 and CP033092_2_1598 and CP033092_2_1599 | -
sn-glycerol 3-phosphate:ubiquinone-8 oxidoreductase | Glycerol-3-phosphate + Ubiquinone-8 -> Glycerone-phosphate + Ubiquinol-8 | cytosol | 1.1.5.3 | CP033092_2_1597 and CP033092_2_1598 and CP033092_2_1599 | -
glycerol-3-phosphate dehydrogenase (menaquinone-8) | Glycerol-3-phosphate + Menaquinone 8 -> Glycerone-phosphate + Menaquinol 8 | cytosol | 1.1.5.3 | CP033092_2_1597 and CP033092_2_1598 and CP033092_2_1599 | -
anaerobic glycerol-3-phosphate dehydrogenase | Glycerol-3-phosphate + 2-Demethylmenaquinone 8 -> Glycerone-phosphate + 2-Demethylmenaquinol 8 | cytosol | 1.1.5.3 | CP033092_2_1597 and CP033092_2_1598 and CP033092_2_1599 | -
glycerol-3-phosphate dehydrogenase (methylmenaquinone 7) | Glycerol-3-phosphate + methylmenaquinone 7 -> Glycerone-phosphate + methymenaquinol 7 | cytosol | 1.1.5.3 | CP033092_2_1597 and CP033092_2_1598 and CP033092_2_1599 | -
sn-glycerol 3-phosphate:ubiquinone oxidoreductase | Glycerol-3-phosphate + Q -> Glycerone-phosphate + QH2 | cytosol | 1.1.5.3 | CP033092_2_1597 and CP033092_2_1598 and CP033092_2_1599 | -
sn-glycerol 3-phosphate:quinone oxidoreductase | Glycerol-3-phosphate + Chinone -> Glycerone-phosphate + Quinol | cytosol | 1.1.5.3 | CP033092_2_1597 and CP033092_2_1598 and CP033092_2_1599 | -
ubiquinol oxidase (H+-transporting) | 5 H+ [cytosol] + O2 [cytosol] + 2 Ubiquinol-8 [cytosol] -> 2 H2O [cytosol] + 5 H+ [extracellular space] + 2 Ubiquinone-8 [cytosol] | several | 7.1.1.3 | (CP033092_2_2888 or CP033092_2_3121) and (CP033092_2_2889 or CP033092_2_3122 or CP033092_2_3369) | -

Subsystem: glycerol-3-phosphate to cytochrome bo oxidase electron transfer